# Cardiolipin Biosynthesis CL(22:5(7Z,10Z,13Z,16Z,19Z)/22:6(4Z,7Z,10Z,13Z,16Z,19Z)/18:1(9Z)/18:2(9Z,12Z)) (SMP0344657)

Organism: Mus musculus
Category: Metabolite Pathway / Metabolic

## Summary
Cardiolipin (CL) is an important component of the inner mitochondrial membrane where it constitutes about 20% of the total lipid composition. It is essential for the optimal function of numerous enzymes that are involved in mitochondrial energy metabolism (Wikipedia). Cardiolipin biosynthesis occurs mainly in the mitochondria, but there also exists an alternative synthesis route for CDP-diacylglycerol that takes place in the endoplasmic reticulum. This second route may supplement this pathway. All membrane-localized enzymes are coloured dark green in the image. First, dihydroxyacetone phosphate (or glycerone phosphate) from glycolysis is used by the cytosolic enzyme glycerol-3-phosphate dehydrogenase [NAD(+)] to synthesize sn-glycerol 3-phosphate. Second, the mitochondrial outer membrane enzyme glycerol-3-phosphate acyltransferase esterifies an acyl-group to the sn-1 position of sn-glycerol 3-phosphate to form 1-acyl-sn-glycerol 3-phosphate (lysophosphatidic acid or LPA). Third, the enzyme 1-acyl-sn-glycerol-3-phosphate acyltransferase converts LPA into phosphatidic acid (PA or 1,2-diacyl-sn-glycerol 3-phosphate) by esterifying an acyl-group to the sn-2 position of the glycerol backbone. PA is then transferred to the inner mitochondrial membrane to continue cardiolipin synthesis. Fourth, magnesium-dependent phosphatidate cytidylyltransferase catalyzes the conversion of PA into CDP-diacylglycerol. Fifth, CDP-diacylglycerol--glycerol-3-phosphate 3-phosphatidyltransferase synthesizes phosphatidylglycerophosphate (PGP). Sixth, phosphatidylglycerophosphatase and protein-tyrosine phosphatase dephosphorylates PGP to form phosphatidylglycerol (PG). Last, cardiolipin synthase catalyzes the synthesis of cardiolipin by transferring a phosphatidyl group from a second CDP-diacylglycerol to PG. It requires a divalent metal cation cofactor.

## Reactions among these elements
1. Dihydroxyacetone phosphate + NADH => Glycerol 3-phosphate + NAD; catalyst: Glycerol-3-phosphate dehydrogenase [NAD(+)], cytoplasmic (Gpd1)
2. Clupanodonoyl-CoA + Glycerol 3-phosphate => Coenzyme A + LysoPA(22:5(7Z,10Z,13Z,16Z,19Z)/0:0); catalyst: Glycerol-3-phosphate acyltransferase (Gpam)
3. LysoPA(22:5(7Z,10Z,13Z,16Z,19Z)/0:0) + Docosahexaenoyl-CoA => PA(22:5(7Z,10Z,13Z,16Z,19Z)/22:6(4Z,7Z,10Z,13Z,16Z,19Z)) + Coenzyme A; catalyst: 1-Acyl-sn-glycerol-3-phosphate acyltransferase epsilon (Agpat5)
4. Cytidine triphosphate + PA(22:5(7Z,10Z,13Z,16Z,19Z)/22:6(4Z,7Z,10Z,13Z,16Z,19Z)) => Pyrophosphate + CDP-DG(22:5(7Z,10Z,13Z,16Z,19Z)/22:6(4Z,7Z,10Z,13Z,16Z,19Z)); catalyst: Phosphatidate cytidylyltransferase 2 (Cds2)
5. CDP-DG(22:5(7Z,10Z,13Z,16Z,19Z)/22:6(4Z,7Z,10Z,13Z,16Z,19Z)) + Glycerol 3-phosphate => PGP(22:5(7Z,10Z,13Z,16Z,19Z)/22:6(4Z,7Z,10Z,13Z,16Z,19Z)) + Cytidine monophosphate; catalyst: CDP-diacylglycerol--glycerol-3-phosphate 3-phosphatidyltransferase, mitochondrial (Pgs1)

## Proteins
Glycerol-3-phosphate dehydrogenase [NAD(+)], cytoplasmic (Gpd1, P13707); Glycerol-3-phosphate dehydrogenase [NAD(+)], cytoplasmic (Gpd1, Q5DTS5); 1-Acyl-sn-glycerol-3-phosphate acyltransferase epsilon (Agpat5, Q9D1E8); 1-acyl-sn-glycerol-3-phosphate acyltransferase epsilon (Agpat5, Q8CGN6); Phosphatidate cytidylyltransferase 2 (Cds2, Q99L43); Phosphatidate cytidylyltransferase 2 (Cds2, Q6NSU1); CDP-diacylglycerol--glycerol-3-phosphate 3-phosphatidyltransferase, mitochondrial (Pgs1, Q8BHF7); CDP-diacylglycerol--glycerol-3-phosphate 3-phosphatidyltransferase, mitochondrial (Pgs1, Q8R4R7); Phosphatidylglycerophosphatase and protein-tyrosine phosphatase 1 (Ptpmt1, Q66GT5); Phosphatidylglycerophosphatase and protein-tyrosine phosphatase 1 (Ptpmt1, Q9D622); Glycerol-3-phosphate acyltransferase; Cardiolipin synthase

## Genes in the diagram
Gpam, Crls1

## Metabolites
CDP-DG(18:1(9Z)/18:2(9Z,12Z)); CDP-DG(22:5(7Z,10Z,13Z,16Z,19Z)/22:6(4Z,7Z,10Z,13Z,16Z,19Z)); Clupanodonoyl-CoA; Coenzyme A; Cytidine monophosphate; Cytidine triphosphate; Dihydroxyacetone phosphate; Docosahexaenoyl-CoA; Glycerol 3-phosphate; Hydrogen Ion; LysoPA(22:5(7Z,10Z,13Z,16Z,19Z)/0:0); NAD; NADH; PA(22:5(7Z,10Z,13Z,16Z,19Z)/22:6(4Z,7Z,10Z,13Z,16Z,19Z)); PG(16:0/16:0); PGP(22:5(7Z,10Z,13Z,16Z,19Z)/22:6(4Z,7Z,10Z,13Z,16Z,19Z)); Phosphate; Pyrophosphate; Water

## References
PMID 3027100, PMID 3755721, PMID 3015943, PMID 1721057, PMID 16682971, PMID 16141072